L-aspartate degradation I in Enterobacter hormaechei
Subsystem of Enterobacter-Hormaechei (paromita98/RECONSTRUCTION-OF-GENOME-SCALE-METABOLIC-MODEL), a genome-scale metabolic model of Enterobacter hormaechei. It holds 7 reactions and 4 genes.

1. L-Aspartate:2-oxoglutarate aminotransferase (rxn00260_c0), EC 2.6.1.1
   2-Oxoglutarate + L-Aspartate <-> L-Glutamate + Oxaloacetate  (cytosol)
   Genes: NZ_CP035385_1_1581564_1580377 or NZ_CP035385_1_326841_328031
   KEGG R00355; MetaNetX MNXR96079

2. L-Phenylalanine:2-oxoglutarate aminotransferase (rxn00493_c0), EC 2.6.1.57
   2-Oxoglutarate + L-Phenylalanine <-> L-Glutamate + Phenylpyruvate  (cytosol)
   Genes: NZ_CP035385_1_1581564_1580377 or NZ_CP035385_1_326841_328031
   MetaNetX MNXR102631

3. L-Tyrosine:2-oxoglutarate aminotransferase (rxn00527_c0), EC 2.6.1.57
   2-Oxoglutarate + L-Tyrosine <-> L-Glutamate + p-hydroxyphenylpyruvate  (cytosol)
   Genes: NZ_CP035385_1_1581564_1580377 or NZ_CP035385_1_326841_328031
   KEGG R00734; MetaNetX MNXR105000

4. L-Cysteine:2-oxoglutarate aminotransferase (rxn00647_c0), EC 2.6.1.3
   2-Oxoglutarate + L-Cysteine <-> L-Glutamate + Mercaptopyruvate  (cytosol)
   Genes: NZ_CP035385_1_1581564_1580377 or NZ_CP035385_1_326841_328031
   KEGG R00895, R00896; MetaNetX MNXR96990

5. L-Cysteate:2-oxoglutarate aminotransferase (rxn01757_c0), EC 2.6.1.1
   2-Oxoglutarate + L-Cysteate <-> L-Glutamate + 3-Sulfopyruvate  (cytosol)
   Genes: NZ_CP035385_1_1581564_1580377 or NZ_CP035385_1_326841_328031
   KEGG R02433; MetaNetX MNXR95161

6. 3-Sulfino-L-alanine:2-oxoglutarate aminotransferase (rxn01906_c0), EC 2.6.1.1
   2-Oxoglutarate + 3-Sulfinoalanine <-> L-Glutamate + 3-Sulfinopyruvate  (cytosol)
   Genes: NZ_CP035385_1_1581564_1580377 or NZ_CP035385_1_326841_328031
   KEGG R02619; MetaNetX MNXR107620

7. L-erythro-4-Hydroxyglutamate:2-oxoglutarate aminotransferase (rxn15507_c0), EC 2.6.1.1
   2-Oxoglutarate + (2S,4R)-2-amino-4-hydroxypentanedioate <-> L-Glutamate + (2R)-2-hydroxy-4-oxopentanedioate  (cytosol)
   Genes: NZ_CP035385_1_1581564_1580377 or NZ_CP035385_1_326841_328031 or NZ_CP035385_1_4185673_4184906 or NZ_CP035385_1_587005_586262

Genes: NZ_CP035385_1_1581564_1580377, NZ_CP035385_1_326841_328031, NZ_CP035385_1_4185673_4184906, NZ_CP035385_1_587005_586262